One subsystem of Path2Models BMID000000142032, a genome-scale metabolic model of Rhodobacter sphaeroides (strain ATCC 17025 / ATH 2.4.3): 27 reactions and 43 genes.
The model assigns no subsystems; reactions are grouped by the KEGG pathway of their KEGG reaction, so a group may be only a fragment of its pathway. Arrows are two-way because the pipeline did not curate directions.

1. (S)-3-Hydroxybutanoyl-CoA hydro-lyase, EC 4.2.1.-, 4.2.1.116, 4.2.1.17, 4.2.1.55
   H2O + crotonoyl-CoA(4-) ⇌ (S)-3-hydroxybutanoyl-CoA(4-)  (intracellular)
   Genes: Rsph17025_2296 or Rsph17025_2591 or MetaCyc_GHE1_1130_MONOMER
   KEGG R03026

2. (S)-3-Hydroxybutanoyl-CoA:NAD+ oxidoreductase, EC 1.1.1.157, 1.1.1.211, 1.1.1.35
   H(+) + NADH(2-) + acetoacetyl-CoA(4-) ⇌ (S)-3-hydroxybutanoyl-CoA(4-) + NAD(+)  (intracellular)
   Genes: Rsph17025_2296 or Rsph17025_2834 or Rsph17025_2559
   KEGG R01975

3. (S)-3-Hydroxybutanoyl-CoA 3-epimerase, EC 5.1.2.3
   (R)-3-hydroxybutanoyl-CoA(4-) ⇌ (S)-3-hydroxybutanoyl-CoA(4-)  (intracellular)
   Genes: Rsph17025_2296
   KEGG R03276

4. (S)-3-Hydroxybutanoyl-CoA:NADP+ oxidoreductase, EC 1.1.1.157, 1.1.1.35
   H(+) + acetoacetyl-CoA(4-) + NADPH ⇌ (S)-3-hydroxybutanoyl-CoA(4-) + NADP(+)  (intracellular)
   Genes: Rsph17025_2559 or Rsph17025_2296 or Rsph17025_2834
   KEGG R01976

5. Succinate-semialdehyde:NADP+ oxidoreductase, EC 1.2.1.16, 1.2.1.79
   2 H(+) + succinate(2-) + NADPH ⇌ 4-oxobutanoate + H2O + NADP(+)  (intracellular)
   Genes: Rsph17025_0213 or MetaCyc_GHE1_1543_MONOMER
   KEGG R00714

6. (R)-3-Hydroxybutanoyl-CoA:NADP+ oxidoreductase, EC 1.1.1.36
   H(+) + acetoacetyl-CoA(4-) + NADPH ⇌ (R)-3-hydroxybutanoyl-CoA(4-) + NADP(+)  (intracellular)
   Genes: Rsph17025_2467
   KEGG R01977

7. (3R)-3-Hydroxybutanoyl-CoA hydro-lyase, EC 1.1.1.36, 4.2.1.55
   H2O + crotonoyl-CoA(4-) ⇌ (R)-3-hydroxybutanoyl-CoA(4-)  (intracellular)
   Genes: Rsph17025_2591
   KEGG R03027

8. R04254, EC 2.3.1.-
   CoA + poly(3-hydroxybutyrate) ⇌ (R)-3-hydroxybutanoyl-CoA(4-)  (intracellular)
   Genes: Rsph17025_0854 or Rsph17025_2695
   KEGG R04254

9. R03545, EC 1.1.1.-
   H(+) + butanal + NADPH ⇌ butan-1-ol + NADP(+)  (intracellular)
   Genes: Rsph17025_1612 or Rsph17025_3908
   KEGG R03545

10. R03544, EC 1.1.1.-
   H(+) + NADH(2-) + butanal ⇌ butan-1-ol + NAD(+)  (intracellular)
   Genes: Rsph17025_1612 or Rsph17025_3908
   KEGG R03544

11. (R)-3-Hydroxybutanoate:NAD+ oxidoreductase, EC 1.1.1.30
   (R)-3-hydroxybutanoate + NAD(+) ⇌ H(+) + NADH(2-) + acetoacetate  (intracellular)
   Genes: Rsph17025_1507 or MetaCyc_GHE1_2834_MONOMER
   KEGG R01361

12. (S)-3-hydroxy-3-methylglutaryl-CoA acetoacetate-lyase (acetyl-CoA-forming), EC 4.1.3.4
   acetoacetate + acetyl-CoA(4-) ⇌ (3S)-3-hydroxy-3-methylglutaryl-CoA(5-)  (intracellular)
   Genes: Rsph17025_2009 or MetaCyc_GHE1_3336_MONOMER
   KEGG R01360

13. succinyl-CoA:acetoacetate CoA-transferase, EC 2.8.3.5
   acetoacetate + succinyl-CoA(5-) ⇌ acetoacetyl-CoA(4-) + succinate(2-)  (intracellular)
   Genes: Rsph17025_3108 or Rsph17025_3109
   KEGG R00410

14. Acetyl-CoA:acetyl-CoA C-acetyltransferase, EC 2.3.1.16, 2.3.1.9
   CoA + acetoacetyl-CoA(4-) ⇌ 2 acetyl-CoA(4-)  (intracellular)
   Genes: Rsph17025_0012 or Rsph17025_2295 or Rsph17025_2466 or Rsph17025_2833 or Rsph17025_3940
   KEGG R00238

15. Acetyl-CoA:formate C-acetyltransferase, EC 1.97.1.4, 2.3.1.54
   CoA + pyruvate ⇌ acetyl-CoA(4-) + formate  (intracellular)
   Genes: Rsph17025_0074 or Rsph17025_1092 or Rsph17025_1093 or Rsph17025_1094 or Rsph17025_1847
   KEGG R00212

16. pyruvate:ferredoxin 2-oxidoreductase (CoA-acetylating), EC 1.2.7.-, 1.2.7.1
   H(+) + CO(2) + reduced ferredoxin + acetyl-CoA(4-) ⇌ CoA + oxidized ferredoxin + pyruvate  (intracellular)
   Genes: Rsph17025_0074 or Rsph17025_1092 or Rsph17025_1093 or Rsph17025_1094 or Rsph17025_1847
   KEGG R01196

17. 4-aminobutyrate transaminase (pyruvate dependent), EC 2.6.1.-, 2.6.1.96
   4-oxobutanoate + L-alanine zwitterion ⇌ 4-aminobutanoate + pyruvate  (intracellular)
   Genes: Rsph17025_3280
   KEGG R10178

18. 4-aminobutanoate:2-oxoglutarate aminotransferase, EC 2.6.1.19
   4-oxobutanoate + L-glutamate ⇌ 4-aminobutanoate + 2-oxoglutarate  (intracellular)
   Genes: Rsph17025_3280
   KEGG R01648

19. pyruvate:pyruvate acetaldehydetransferase (decarboxylating), EC 2.2.1.6, 4.1.3.18
   H(+) + 2 pyruvate ⇌ CO(2) + 2-acetyllactate  (intracellular)
   Genes: Rsph17025_1172 or Rsph17025_1173 or MetaCyc_GHE1_2501_MONOMER or MetaCyc_GHE1_2500_MONOMER
   KEGG R00006, R00226

20. Succinate-semialdehyde:NAD+ oxidoreductase, EC 1.2.1.16, 1.2.1.24
   2 H(+) + NADH(2-) + succinate(2-) ⇌ 4-oxobutanoate + H2O + NAD(+)  (intracellular)
   Genes: Rsph17025_0213
   KEGG R00713

21. Butanoyl-CoA:(acceptor) 2,3-oxidoreductase, EC 1.3.1.44, 1.3.8.1, 1.3.99.2
   H(+) + NADH(2-) + crotonoyl-CoA(4-) ⇌ butanoyl-CoA + NAD(+)  (intracellular)
   Genes: MetaCyc_GHE1_4336_MONOMER
   KEGG R01171

22. butanoyl-CoA:phosphate butanoyltransferase, EC 2.3.1.19
   CoA + butanoyl phosphate(2-) ⇌ butanoyl-CoA + phosphate  (intracellular)
   Genes: Rsph17025_2693 or MetaCyc_GHE1_4020_MONOMER
   KEGG R01174

23. butanoyl-CoA:NADP+ 2,3-oxidoreductase, EC 1.3.1.86
   H(+) + crotonoyl-CoA(4-) + NADPH ⇌ butanoyl-CoA + NADP(+)  (intracellular)
   KEGG R09738

24. Succinate:ubiquinone oxidoreductase, EC 1.3.5.1
   succinate(2-) + Ubiquinone ⇌ Ubiquinol + fumarate(2-)  (intracellular)
   Genes: Rsph17025_0086 or Rsph17025_0087 or Rsph17025_0088 or Rsph17025_0091
   KEGG R02164

25. Maleate cis-trans-isomerase, EC 5.2.1.1
   fumarate(2-) ⇌ maleate(2-)  (intracellular)
   Genes: Rsph17025_3174
   KEGG R01087

26. R05118, EC 3.1.1.75
   (R)-3-[(R)-3-hydroxybutanoyloxy]butanoate + Poly[(R)-3-hydroxybutanoate]x ⇌ H2O + poly(3-hydroxybutyrate)  (intracellular)
   Genes: Rsph17025_0853
   KEGG R05118

27. ATP:butanoate 1-phosphotransferase, EC 2.7.2.7
   ATP + butyrate ⇌ butanoyl phosphate(2-) + ADP  (intracellular)
   Genes: MetaCyc_GHE1_4019_MONOMER
   KEGG R01688

Genes: Rsph17025_2296, Rsph17025_2834, Rsph17025_2559, Rsph17025_2591, MetaCyc_GHE1_1130_MONOMER, Rsph17025_0012, Rsph17025_2295, Rsph17025_2466, Rsph17025_2833, Rsph17025_3940, Rsph17025_2009, MetaCyc_GHE1_3336_MONOMER, Rsph17025_1507, MetaCyc_GHE1_2834_MONOMER, Rsph17025_3108, Rsph17025_3109, Rsph17025_0213, MetaCyc_GHE1_1543_MONOMER, Rsph17025_3280, Rsph17025_1172, Rsph17025_1173, MetaCyc_GHE1_2501_MONOMER, MetaCyc_GHE1_2500_MONOMER, Rsph17025_2467, Rsph17025_0854, Rsph17025_2695, Rsph17025_0853, Rsph17025_2693, MetaCyc_GHE1_4020_MONOMER, Rsph17025_1612, Rsph17025_3908, Rsph17025_3174, Rsph17025_0074, Rsph17025_1092, Rsph17025_1093, Rsph17025_1094, Rsph17025_1847, Rsph17025_0086, Rsph17025_0087, Rsph17025_0088, Rsph17025_0091, MetaCyc_GHE1_4019_MONOMER, MetaCyc_GHE1_4336_MONOMER

Subsystem: Butanoate metabolism